# Metabolic pathways - Curtobacterium citreum (part 3 of 6)
KEGG pathway ccit01100
Organism: Curtobacterium citreum (Prokaryotes > Bacteria > Actinomycetota > Curtobacterium)
Projected from a reference pathway through KEGG orthologs, so not all of it need apply to this organism.

[Heme biosynthesis, plants and bacteria, glutamate => heme (module M00121, partly present)]
(9) Protoporphyrinogen IX <=> Protoporphyrin. Protoporphyrinogen IX + 3 Oxygen <=> Protoporphyrin + 3 Hydrogen peroxide (R03222, EC 1.3.3.4). Catalysed by protoporphyrinogen/coproporphyrinogen III oxidase: QPK07_00410.
(10) Protoporphyrin <=> Heme. Protoporphyrin + Fe2+ <=> Heme + 2 H+ (R00310, EC 4.98.1.1). Catalysed by protoporphyrin/coproporphyrin ferrochelatase: QPK07_00435.

[Reductive citrate cycle (Arnon-Buchanan cycle) (module M00173, partly present)]
(1) Acetyl-CoA <=> Pyruvate. Reaction R01196 or R10866. No gene is listed for this step.
(2) Pyruvate <=> Phosphoenolpyruvate. Reaction R00199 or R00206. No gene is listed for this step.
(3) Phosphoenolpyruvate <=> Oxaloacetate. Orthophosphate + Oxaloacetate <=> H2O + Phosphoenolpyruvate + CO2 (R00345, EC 4.1.1.31). Catalysed by phosphoenolpyruvate carboxylase: QPK07_07395.
- Alternative to steps 2-3: Pyruvate <=> Oxaloacetate. ATP + Pyruvate + HCO3- <=> ADP + Orthophosphate + Oxaloacetate (R00344, EC 6.4.1.1). Catalysed by pyruvate carboxylase: QPK07_06540.
(4) Oxaloacetate <=> (S)-Malate. Reaction R00342. No gene is listed for this step.
(5) (S)-Malate <=> Fumarate. Reaction R01082 (QPK07_04045), as in step 9 of module M00009.
(6) Fumarate <=> Succinate. Reaction R02164 (sdhA, QPK07_10965, sdhC, sdhD), as in step 8 of module M00009.
(7) Succinate <=> Succinyl-CoA. Reaction R00405 (sucD, sucC), as in step 7 of module M00009.
(8) Succinyl-CoA <=> 2-Oxoglutarate. Reaction R01197. No gene is listed for this step.
(9) 2-Oxoglutarate <=> Isocitrate. Reaction R00267 (QPK07_16325), as in step 3 of module M00009.
(10) Isocitrate <=> cis-Aconitate. Reaction R01900 (QPK07_07595), as in step 2 of module M00009.
(11) cis-Aconitate <=> Citrate. Reaction R01325 (QPK07_07595), as in step 2 of module M00009.
(12) Citrate <=> (3S)-Citryl-CoA. Reaction R01322. No gene is listed for this step.
(13) (3S)-Citryl-CoA <=> Oxaloacetate + Acetyl-CoA. Reaction R00354. No gene is listed for this step.

[Menaquinone biosynthesis, chorismate (+ polyprenyl-PP) => menaquinol (module M00116, partly present)]
(1) Chorismate <=> Isochorismate (R01717, EC 5.4.4.2). Catalysed by isochorismate synthase: QPK07_11475.
(2) Isochorismate <=> 2-Succinyl-5-enolpyruvyl-6-hydroxy-3-cyclohexene-1-carboxylate. Isochorismate + 2-Oxoglutarate <=> 2-Succinyl-5-enolpyruvyl-6-hydroxy-3-cyclohexene-1-carboxylate + CO2 (R08165, EC 2.2.1.9). Catalysed by 2-succinyl-5-enolpyruvyl-6-hydroxy-3-cyclohexene-1-carboxylate synthase: menD (QPK07_11480).
(3) 2-Succinyl-5-enolpyruvyl-6-hydroxy-3-cyclohexene-1-carboxylate <=> (1R,6R)-6-Hydroxy-2-succinylcyclohexa-2,4-diene-1-carboxylate. Reaction R08166. No gene is listed for this step.
(4) (1R,6R)-6-Hydroxy-2-succinylcyclohexa-2,4-diene-1-carboxylate <=> 2-Succinylbenzoate. 2-Succinylbenzoate + H2O <=> (1R,6R)-6-Hydroxy-2-succinylcyclohexa-2,4-diene-1-carboxylate (R04031, EC 4.2.1.113). Catalysed by o-succinylbenzoate synthase: QPK07_11515.
(5) 2-Succinylbenzoate <=> 2-Succinylbenzoyl-CoA. ATP + 2-Succinylbenzoate + CoA <=> AMP + Diphosphate + 2-Succinylbenzoyl-CoA (R04030, EC 6.2.1.26). Catalysed by o-succinylbenzoate---CoA ligase: QPK07_11500.
(6) 2-Succinylbenzoyl-CoA <=> 1,4-Dihydroxy-2-naphthoyl-CoA. 2-Succinylbenzoyl-CoA <=> 1,4-Dihydroxy-2-naphthoyl-CoA + H2O (R07263, EC 4.1.3.36). Catalysed by naphthoate synthase: QPK07_11505.
(7) 1,4-Dihydroxy-2-naphthoyl-CoA <=> 1,4-Dihydroxy-2-naphthoate. Reaction R07262. No gene is listed for this step.
(8) 1,4-Dihydroxy-2-naphthoate + all-trans-Polyprenyl diphosphate <=> Demethylmenaquinol. all-trans-Polyprenyl diphosphate + 1,4-Dihydroxy-2-naphthoate <=> Demethylmenaquinol + Diphosphate + CO2 (R10757, EC 2.5.1.74). Catalysed by 1,4-dihydroxy-2-naphthoate polyprenyltransferase: QPK07_11495.
(9) Demethylmenaquinol <=> Menaquinol. Demethylmenaquinol + S-Adenosyl-L-methionine <=> Menaquinol + S-Adenosyl-L-homocysteine (R09736, EC 2.1.1.163). Catalysed by demethylmenaquinone methyltransferase / 2-methoxy-6-polyprenyl-1,4-benzoquinol methylase: QPK07_11470.

[C5 isoprenoid biosynthesis, mevalonate pathway (module M00095, partly present)]
(1) Acetyl-CoA <=> Acetoacetyl-CoA. Reaction R00238 (QPK07_07610), as in step 28 of module M00087.
(2) Acetoacetyl-CoA + Acetyl-CoA <=> (S)-3-Hydroxy-3-methylglutaryl-CoA. (S)-3-Hydroxy-3-methylglutaryl-CoA + CoA <=> Acetyl-CoA + H2O + Acetoacetyl-CoA (R01978, EC 2.3.3.10). Catalysed by hydroxymethylglutaryl-CoA synthase: QPK07_13375.
(3) (S)-3-Hydroxy-3-methylglutaryl-CoA <=> (R)-Mevalonate. (R)-Mevalonate + CoA + 2 NADP+ <=> (S)-3-Hydroxy-3-methylglutaryl-CoA + 2 NADPH + 2 H+ (R02082, EC 1.1.1.34). Catalysed by hydroxymethylglutaryl-CoA reductase (NADPH): QPK07_13380.
(4) (R)-Mevalonate <=> (R)-5-Phosphomevalonate. ATP + (R)-Mevalonate <=> ADP + (R)-5-Phosphomevalonate (R02245, EC 2.7.1.36). Catalysed by mevalonate kinase: mvk (QPK07_13395).
(5) (R)-5-Phosphomevalonate <=> (R)-5-Diphosphomevalonate. ATP + (R)-5-Phosphomevalonate <=> ADP + (R)-5-Diphosphomevalonate (R03245, EC 2.7.4.2). Catalysed by phosphomevalonate kinase: QPK07_13385.
(6) (R)-5-Diphosphomevalonate <=> Isopentenyl diphosphate. ATP + (R)-5-Diphosphomevalonate <=> ADP + Orthophosphate + Isopentenyl diphosphate + CO2 (R01121, EC 4.1.1.33). Catalysed by diphosphomevalonate decarboxylase: mvaD (QPK07_13390).
(7) Isopentenyl diphosphate <=> Dimethylallyl diphosphate. Reaction R01123 (idi), as in step 8 of module M00096.

[Heme biosynthesis, bacteria, glutamyl-tRNA => coproporphyrin III => heme (module M00926, partly present)]
(1) L-Glutamyl-tRNA(Glu) <=> (S)-4-Amino-5-oxopentanoate. Reaction R04109 (QPK07_00400), as in step 2 of module M00121.
(2) (S)-4-Amino-5-oxopentanoate <=> 5-Aminolevulinate. Reaction R02272 (hemL), as in step 3 of module M00121.
(3) 5-Aminolevulinate <=> Porphobilinogen. Reaction R00036 (hemB), as in step 4 of module M00121.
(4) Porphobilinogen <=> Hydroxymethylbilane. Reaction R00084 (hemC), as in step 5 of module M00121.
(5) Hydroxymethylbilane <=> Uroporphyrinogen III. Reaction R03165. No gene is listed for this step.
(6) Uroporphyrinogen III <=> Coproporphyrinogen III. Reaction R03197 (hemE), as in step 7 of module M00121.
(7) Coproporphyrinogen III <=> Coproporphyrin III. Coproporphyrinogen III + 3 Oxygen <=> Coproporphyrin III + 3 Hydrogen peroxide (R04178, EC 1.3.3.15). Catalysed by protoporphyrinogen/coproporphyrinogen III oxidase: QPK07_00410.
(8) Coproporphyrin III <=> Fe-coproporphyrin III. Fe-coproporphyrin III + 2 H+ <=> Coproporphyrin III + Fe2+ (R11329, EC 4.99.1.9). Catalysed by protoporphyrin/coproporphyrin ferrochelatase: QPK07_00435.
(9) Fe-coproporphyrin III <=> Heme. Reaction R11522. No gene is listed for this step.

[Tryptophan biosynthesis, chorismate => tryptophan (module M00023, partly present)]
(1) Chorismate <=> Anthranilate. Chorismate + Ammonia <=> Anthranilate + Pyruvate + H2O (R00985, EC 4.1.3.27). Catalysed by anthranilate synthase component I: QPK07_09130. Alternatively: Chorismate + L-Glutamine <=> Anthranilate + Pyruvate + L-Glutamate (R00986, EC 4.1.3.27). Catalysed by anthranilate synthase component I: QPK07_09130.
(2) Anthranilate <=> N-(5-Phospho-D-ribosyl)anthranilate. N-(5-Phospho-D-ribosyl)anthranilate + Diphosphate <=> Anthranilate + 5-Phospho-alpha-D-ribose 1-diphosphate (R01073, EC 2.4.2.18). Catalysed by anthranilate phosphoribosyltransferase: trpD (QPK07_08460).
(3) N-(5-Phospho-D-ribosyl)anthranilate <=> 1-(2-Carboxyphenylamino)-1-deoxy-D-ribulose 5-phosphate (R03509, EC 5.3.1.24). Catalysed by phosphoribosylanthranilate isomerase: QPK07_02580; phosphoribosyl isomerase A: priA.
(4) 1-(2-Carboxyphenylamino)-1-deoxy-D-ribulose 5-phosphate <=> Indoleglycerol phosphate. 1-(2-Carboxyphenylamino)-1-deoxy-D-ribulose 5-phosphate <=> Indoleglycerol phosphate + CO2 + H2O (R03508, EC 4.1.1.48). Catalysed by indole-3-glycerol phosphate synthase: trpC (QPK07_09115).
(5) Indoleglycerol phosphate <=> L-Tryptophan. L-Serine + Indoleglycerol phosphate <=> L-Tryptophan + D-Glyceraldehyde 3-phosphate + H2O (R02722, EC 4.2.1.20). Catalysed by tryptophan synthase alpha chain: trpA (QPK07_09105); tryptophan synthase beta chain: trpB (QPK07_09110).

[De novo pyrimidine biosynthesis, glutamine (+ PRPP) => UMP (module M00051, partly present)]
(1) L-Glutamine <=> Carbamoyl phosphate. Reaction R00575 (carB, carA), as in step 2 of module M00978.
(2) Carbamoyl phosphate <=> N-Carbamoyl-L-aspartate. Carbamoyl phosphate + L-Aspartate <=> Orthophosphate + N-Carbamoyl-L-aspartate (R01397, EC 2.1.3.2). Catalysed by aspartate carbamoyltransferase catalytic subunit: QPK07_09230.
(3) N-Carbamoyl-L-aspartate <=> (S)-Dihydroorotate. (S)-Dihydroorotate + H2O <=> N-Carbamoyl-L-aspartate (R01993, EC 3.5.2.3). Catalysed by dihydroorotase: QPK07_09225.
(4) (S)-Dihydroorotate <=> Orotate. (S)-Dihydroorotate + Quinone <=> Orotate + Hydroquinone (R01868, EC 1.3.5.2). Catalysed by dihydroorotate dehydrogenase: QPK07_06720.
(5) Orotate + 5-Phospho-alpha-D-ribose 1-diphosphate <=> Orotidine 5'-phosphate. Orotidine 5'-phosphate + Diphosphate <=> Orotate + 5-Phospho-alpha-D-ribose 1-diphosphate (R01870, EC 2.4.2.10). Catalysed by orotate phosphoribosyltransferase: pyrE (QPK07_02620).
(6) Orotidine 5'-phosphate <=> UMP. Orotidine 5'-phosphate <=> UMP + CO2 (R00965, EC 4.1.1.23). Catalysed by orotidine-5'-phosphate decarboxylase: pyrF (QPK07_09205).

[Leucine degradation, leucine => acetoacetate + acetyl-CoA (module M00036, partly present)]
(1) L-Leucine <=> 4-Methyl-2-oxopentanoate. L-Leucine + 2-Oxoglutarate <=> 4-Methyl-2-oxopentanoate + L-Glutamate (R01090, EC 2.6.1.42). Catalysed by branched-chain amino acid aminotransferase: QPK07_10410.
(2) 4-Methyl-2-oxopentanoate + Enzyme N6-(lipoyl)lysine => [Dihydrolipoyllysine-residue (2-methylpropanoyl)transferase] S-(3-methylbutanoyl)dihydrolipoyllysine. 4-Methyl-2-oxopentanoate + Thiamin diphosphate <=> 3-Methyl-1-hydroxybutyl-ThPP + CO2 (R07601, EC 1.2.4.4). Catalysed by 2-oxoisovalerate dehydrogenase E1 component subunit alpha: QPK07_01875; 2-oxoisovalerate dehydrogenase E1 component subunit beta: QPK07_01880. Then: 3-Methyl-1-hydroxybutyl-ThPP + Enzyme N6-(lipoyl)lysine <=> [Dihydrolipoyllysine-residue (2-methylpropanoyl)transferase] S-(3-methylbutanoyl)dihydrolipoyllysine + Thiamin diphosphate (R07602, EC 1.2.4.4). Catalysed by 2-oxoisovalerate dehydrogenase E1 component subunit alpha: QPK07_01875; 2-oxoisovalerate dehydrogenase E1 component subunit beta: QPK07_01880.
(3) [Dihydrolipoyllysine-residue (2-methylpropanoyl)transferase] S-(3-methylbutanoyl)dihydrolipoyllysine <=> 3-Methylbutanoyl-CoA + Enzyme N6-(dihydrolipoyl)lysine. 3-Methylbutanoyl-CoA + Enzyme N6-(dihydrolipoyl)lysine <=> CoA + [Dihydrolipoyllysine-residue (2-methylpropanoyl)transferase] S-(3-methylbutanoyl)dihydrolipoyllysine (R04097, EC 2.3.1.168). Catalysed by 2-oxoisovalerate dehydrogenase E2 component (dihydrolipoyl transacylase): QPK07_01885.
(4) Enzyme N6-(dihydrolipoyl)lysine <=> Enzyme N6-(lipoyl)lysine. Reaction R07618 (lpdA), as in step 6 of module M00009.
(5) From the product of step 3: 3-Methylbutanoyl-CoA <=> 3-Methylcrotonyl-CoA. 3-Methylbutanoyl-CoA + FAD <=> 3-Methylcrotonyl-CoA + FADH2 (R04095, EC 1.3.8.7). Catalysed by acyl-CoA dehydrogenase: QPK07_07115.
(6) 3-Methylcrotonyl-CoA <=> 3-Methylglutaconyl-CoA. Reaction R04138. No gene is listed for this step.
(7) 3-Methylglutaconyl-CoA <=> (S)-3-Hydroxy-3-methylglutaryl-CoA. Reaction R02085. No gene is listed for this step.
(8) (S)-3-Hydroxy-3-methylglutaryl-CoA <=> Acetoacetate. Reaction R01360. No gene is listed for this step.

[Trehalose biosynthesis, D-glucose-1P => trehalose (module M00565, partly present)]
(1) D-Glucose 1-phosphate <=> ADP-glucose. ATP + D-Glucose 1-phosphate <=> Diphosphate + ADP-glucose (R00948, EC 2.7.7.27). Catalysed by glucose-1-phosphate adenylyltransferase: QPK07_08770.
(2) ADP-glucose <=> Amylose. Reaction R02421. No gene is listed for this step.
(3) Amylose <=> Starch (R02110, EC 2.4.1.18). Catalysed by 1,4-alpha-glucan branching enzyme: glgB (QPK07_09980).
(4) Starch <=> Maltodextrin. Starch + n H2O <=> (n+1) Maltodextrin (R11261, EC 3.2.1.68). Catalysed by isoamylase: glgX (QPK07_01205), glgX (QPK07_04905), QPK07_09970.
(5) Maltodextrin <=> 1-alpha-D-[(1->4)-alpha-D-Glucosyl](n-1)-alpha-D-glucopyranoside (R01824, EC 5.4.99.15). Catalysed by (1->4)-alpha-D-glucan 1-alpha-D-glucosylmutase: treY (QPK07_04900).
(6) 1-alpha-D-[(1->4)-alpha-D-Glucosyl](n-1)-alpha-D-glucopyranoside <=> alpha,alpha-Trehalose. 1-alpha-D-[(1->4)-alpha-D-Glucosyl](n-1)-alpha-D-glucopyranoside + H2O <=> alpha,alpha-Trehalose + Maltodextrin (R11256, EC 3.2.1.141). Catalysed by maltooligosyltrehalose trehalohydrolase: treZ (QPK07_04895).

[ADP-LDmanHep biosynthesis, sedoheptulose-7P => ADP-LDmanHep (module M00064, partly present)]
(1) Sedoheptulose 7-phosphate <=> D-glycero-beta-D-manno-Heptose 7-phosphate (R05645, EC 5.3.1.28). Catalysed by D-sedoheptulose 7-phosphate isomerase: QPK07_08230.
(2) D-glycero-beta-D-manno-Heptose 7-phosphate <=> D-glycero-beta-D-manno-Heptose 1,7-bisphosphate. ATP + D-glycero-beta-D-manno-Heptose 7-phosphate <=> ADP + D-glycero-beta-D-manno-Heptose 1,7-bisphosphate (R05646, EC 2.7.1.167). Catalysed by D-beta-D-heptose 7-phosphate kinase / D-beta-D-heptose 1-phosphate adenosyltransferase: rfaE2 (QPK07_08205), QPK07_08225.
(3) D-glycero-beta-D-manno-Heptose 1,7-bisphosphate <=> D-glycero-beta-D-manno-Heptose 1-phosphate. D-glycero-beta-D-manno-Heptose 1,7-bisphosphate + H2O <=> D-glycero-beta-D-manno-Heptose 1-phosphate + Orthophosphate (R05647, EC 3.1.3.82). Catalysed by D-glycero-D-manno-heptose 1,7-bisphosphate phosphatase: QPK07_08250.
(4) D-glycero-beta-D-manno-Heptose 1-phosphate <=> ADP-D-glycero-beta-D-manno-heptose. ATP + D-glycero-beta-D-manno-Heptose 1-phosphate <=> Diphosphate + ADP-D-glycero-beta-D-manno-heptose (R05644, EC 2.7.7.70). Catalysed by D-beta-D-heptose 7-phosphate kinase / D-beta-D-heptose 1-phosphate adenosyltransferase: rfaE2, QPK07_08225.
(5) ADP-D-glycero-beta-D-manno-heptose <=> ADP-L-glycero-beta-D-manno-heptose. Reaction R05176. No gene is listed for this step.

[Fatty acid biosynthesis, initiation (module M00082, partly present)]
(1) Acetyl-CoA <=> Malonyl-CoA. ATP + Acetyl-CoA + HCO3- <=> ADP + Orthophosphate + Malonyl-CoA (R00742, EC 6.4.1.2). Catalysed by acetyl-CoA/propionyl-CoA/long-chain acyl-CoA carboxylase, biotin carboxylase, biotin carboxyl carrier protein: QPK07_10865.
(2) Malonyl-CoA <=> Malonyl-[acyl-carrier protein]. Malonyl-CoA + Acyl-carrier protein <=> CoA + Malonyl-[acyl-carrier protein] (R01626, EC 2.3.1.39). Catalysed by [acyl-carrier-protein] S-malonyltransferase: QPK07_07080.
(3) From the substrate of step 1: Acetyl-CoA <=> Acetyl-[acyl-carrier protein]. Reaction R01624. No gene is listed for this step.
(4) Acetyl-[acyl-carrier protein] + Malonyl-[acyl-carrier protein] <=> Acetoacetyl-[acp]. Acetyl-[acyl-carrier protein] + Malonyl-[acyl-carrier protein] <=> Acetoacetyl-[acp] + CO2 + Acyl-carrier protein (R04355, EC 2.3.1.179). Catalysed by 3-oxoacyl-[acyl-carrier-protein] synthase II: QPK07_07065.
- Alternative to steps 3-4: Acetyl-CoA + Malonyl-[acyl-carrier protein] <=> Acetoacetyl-[acp]. Acetyl-CoA + Malonyl-[acyl-carrier protein] <=> Acetoacetyl-[acp] + CoA + CO2 (R10707, EC 2.3.1.180). Catalysed by 3-oxoacyl-[acyl-carrier-protein] synthase III: QPK07_07075, QPK07_07680, QPK07_13620.

[Molybdenum cofactor biosynthesis, GTP => molybdenum cofactor (module M00880, partly present)]
(1) GTP <=> (8S)-3',8-Cyclo-7,8-dihydroguanosine 5'-triphosphate. GTP + S-Adenosyl-L-methionine + Reduced acceptor <=> (8S)-3',8-Cyclo-7,8-dihydroguanosine 5'-triphosphate + 5'-Deoxyadenosine + L-Methionine + Acceptor (R09394, EC 4.1.99.22). Catalysed by GTP 3',8-cyclase: moaA (QPK07_13010).
(2) (8S)-3',8-Cyclo-7,8-dihydroguanosine 5'-triphosphate <=> Precursor Z. (8S)-3',8-Cyclo-7,8-dihydroguanosine 5'-triphosphate + H2O <=> Precursor Z + Diphosphate (R11372, EC 4.6.1.17). Catalysed by cyclic pyranopterin monophosphate synthase: moaC (QPK07_03355).
(3) Precursor Z <=> Molybdopterin. Precursor Z + 2 Thiocarboxy-[sulfur-carrier protein] <=> Molybdopterin + 2 Sulfur-carrier protein (R09395, EC 2.8.1.12). Catalysed by molybdopterin synthase catalytic subunit: QPK07_03365.
(4) Molybdopterin <=> Adenylated molybdopterin. Reaction R09726. No gene is listed for this step.
(5) Adenylated molybdopterin <=> Molybdoenzyme molybdenum cofactor. Adenylated molybdopterin + Molybdate <=> Molybdoenzyme molybdenum cofactor + AMP + H2O (R09735, EC 2.10.1.1). Catalysed by molybdopterin molybdotransferase: QPK07_03350, QPK07_13760.

[Proline metabolism (module M00972, partly present)]
(1) L-Ornithine <=> L-Glutamate 5-semialdehyde. L-Ornithine + 2-Oxoglutarate <=> L-Glutamate 5-semialdehyde + L-Glutamate (R00667, EC 2.6.1.13). Catalysed by ornithine--oxo-acid transaminase: rocD (QPK07_00575).
(2) L-Glutamate 5-semialdehyde <=> (S)-1-Pyrroline-5-carboxylate. L-Glutamate 5-semialdehyde <=> (S)-1-Pyrroline-5-carboxylate + H2O (R03314). Non-enzymatic.
(3) (S)-1-Pyrroline-5-carboxylate <=> L-Proline. L-Proline + NAD+ <=> (S)-1-Pyrroline-5-carboxylate + NADH + H+ (R01248, EC 1.5.1.2). Catalysed by pyrroline-5-carboxylate reductase: proC. Alternatively: Reaction R01251 (proC), as in step 4 of module M00015.
(4) L-Proline <=> (S)-1-Pyrroline-5-carboxylate. Reaction R01253 (QPK07_00520, QPK07_06355), as in step 1 of module M00970.

[Adenine ribonucleotide degradation, AMP => Urate (module M00958, partly present)]
(1) AMP <=> IMP. Reaction R00181. No gene is listed for this step.
(2) IMP <=> Inosine. IMP + H2O <=> Inosine + Orthophosphate (R01126, EC 3.1.3.5). Catalysed by 5'-nucleotidase: QPK07_12730; 5'-nucleotidase: QPK07_02670.
(3) From the substrate of step 1: AMP <=> Adenosine. AMP + H2O <=> Adenosine + Orthophosphate (R00183, EC 3.1.3.5). Catalysed by 5'-nucleotidase: QPK07_12730; 5'-nucleotidase: QPK07_02670.
(4) Adenosine <=> Inosine. Adenosine + H2O <=> Inosine + Ammonia (R01560, EC 3.5.4.4). Catalysed by adenosine deaminase: QPK07_10895.
(5) Inosine <=> Hypoxanthine. Inosine + Orthophosphate <=> Hypoxanthine + alpha-D-Ribose 1-phosphate (R01863, EC 2.4.2.1). Catalysed by purine-nucleoside phosphorylase: QPK07_10880.
(6) Hypoxanthine <=> Xanthine. Reaction R01768 or R01769. No gene is listed for this step.
(7) Xanthine <=> Urate. Reaction R02103 or R02107. No gene is listed for this step.

[Phenylalanine biosynthesis, chorismate => phenylpyruvate => phenylalanine (module M00024, partly present)]
(1) Chorismate <=> Prephenate (R01715, EC 5.4.99.5). Catalysed by chorismate mutase: QPK07_02855; chorismate mutase: aroQ (QPK07_07980).
(2) Prephenate <=> Phenylpyruvate. Prephenate <=> Phenylpyruvate + H2O + CO2 (R01373, EC 4.2.1.51). Catalysed by prephenate dehydratase: pheA (QPK07_12980).
(3) Phenylpyruvate <=> L-Phenylalanine. L-Phenylalanine + 2-Oxoglutarate <=> Phenylpyruvate + L-Glutamate (R00694, EC 2.6.1.1, 2.6.1.9). Catalysed by aspartate aminotransferase: QPK07_06840, QPK07_11395; histidinol-phosphate aminotransferase: hisC, QPK07_05700.

[Tyrosine biosynthesis, chorismate => HPP => tyrosine (module M00025, partly present)]
(1) Chorismate <=> Prephenate. Reaction R01715 (QPK07_02855, aroQ), as in step 1 of module M00024.
(2) Prephenate <=> 3-(4-Hydroxyphenyl)pyruvate. Prephenate + NAD+ <=> 3-(4-Hydroxyphenyl)pyruvate + CO2 + NADH + H+ (R01728, EC 1.3.1.12). Catalysed by prephenate dehydrogenase: QPK07_05750.
(3) 3-(4-Hydroxyphenyl)pyruvate <=> L-Tyrosine. L-Tyrosine + 2-Oxoglutarate <=> 3-(4-Hydroxyphenyl)pyruvate + L-Glutamate (R00734, EC 2.6.1.1, 2.6.1.9). Catalysed by aspartate aminotransferase: QPK07_06840, QPK07_11395; histidinol-phosphate aminotransferase: hisC, QPK07_05700.

[Methionine degradation (module M00035, partly present)]
(1) L-Methionine <=> S-Adenosyl-L-methionine. Orthophosphate + Diphosphate + S-Adenosyl-L-methionine <=> ATP + L-Methionine + H2O (R00177, EC 2.5.1.6). Catalysed by S-adenosylmethionine synthetase: metK (QPK07_09190).
(2) S-Adenosyl-L-methionine <=> S-Adenosyl-L-homocysteine. Reaction R04858. No gene is listed for this step.
(3) S-Adenosyl-L-homocysteine <=> L-Homocysteine. S-Adenosyl-L-homocysteine + H2O <=> Adenosine + L-Homocysteine (R00192, EC 3.13.2.1). Catalysed by adenosylhomocysteinase: ahcY (QPK07_10620), QPK07_14485.
(4) L-Serine + L-Homocysteine <=> L-Cystathionine. L-Serine + L-Homocysteine <=> L-Cystathionine + H2O (R01290, EC 4.2.1.22). Catalysed by cystathionine beta-synthase: QPK07_11285.

[C1-unit interconversion, prokaryotes (module M00140, partly present)]
(1) Tetrahydrofolate <=> 5,10-Methylenetetrahydrofolate. 5,10-Methylenetetrahydrofolate + Glycine + H2O <=> Tetrahydrofolate + L-Serine (R00945, EC 2.1.2.1). Catalysed by glycine hydroxymethyltransferase: glyA (QPK07_14990).
(2) 5,10-Methylenetetrahydrofolate <=> 5,10-Methenyltetrahydrofolate. 5,10-Methylenetetrahydrofolate + NADP+ <=> 5,10-Methenyltetrahydrofolate + NADPH (R01220, EC 1.5.1.5). Catalysed by methylenetetrahydrofolate dehydrogenase (NADP+) / methenyltetrahydrofolate cyclohydrolase: QPK07_14985.
(3) 5,10-Methenyltetrahydrofolate <=> 10-Formyltetrahydrofolate. 5,10-Methenyltetrahydrofolate + H2O <=> 10-Formyltetrahydrofolate + H+ (R01655, EC 3.5.4.9). Catalysed by methylenetetrahydrofolate dehydrogenase (NADP+) / methenyltetrahydrofolate cyclohydrolase: QPK07_14985.
(4) 10-Formyltetrahydrofolate <=> Tetrahydrofolate. Reaction R00943. No gene is listed for this step.

[Isoleucine biosynthesis, pyruvate => 2-oxobutanoate (module M00535, partly present)]
(1) Pyruvate <=> (R)-2-Methylmalate. Reaction R07399. No gene is listed for this step.
(2) (R)-2-Methylmalate <=> 2-Methylmaleate. (R)-2-Methylmalate <=> 2-Methylmaleate + H2O (R03896, EC 4.2.1.35). Catalysed by 3-isopropylmalate/(R)-2-methylmalate dehydratase large subunit: leuC; 3-isopropylmalate/(R)-2-methylmalate dehydratase small subunit: leuD.
(3) 2-Methylmaleate <=> D-erythro-3-Methylmalate. 2-Methylmaleate + H2O <=> D-erythro-3-Methylmalate (R03898, EC 4.2.1.35). Catalysed by 3-isopropylmalate/(R)-2-methylmalate dehydratase large subunit: leuC; 3-isopropylmalate/(R)-2-methylmalate dehydratase small subunit: leuD.
(4) D-erythro-3-Methylmalate <=> 2-Oxobutanoate. 2-Oxobutanoate + CO2 + NADH + H+ <=> D-erythro-3-Methylmalate + NAD+ (R00994, EC 1.1.1.85). Catalysed by 3-isopropylmalate dehydrogenase: QPK07_10415.

[Betaine degradation, bacteria, betaine => pyruvate (module M00975, partly present)]
(1) Betaine <=> N,N-Dimethylglycine. Reaction R13016. No gene is listed for this step.
(2) N,N-Dimethylglycine <=> Sarcosine. Reaction R01564 or R01565 or R13028. No gene is listed for this step.
(3) Sarcosine <=> Glycine. Sarcosine + H2O + Oxygen <=> Glycine + Formaldehyde + Hydrogen peroxide (R00610, EC 1.5.3.1). Catalysed by sarcosine oxidase: QPK07_02045.
(4) Glycine <=> L-Serine. Reaction R00945 (glyA), as in step 1 of module M00140.
(5) L-Serine <=> Pyruvate. L-Serine <=> Pyruvate + Ammonia (R00220, EC 4.3.1.17, 4.3.1.19). Catalysed by L-serine dehydratase: QPK07_16200; threonine dehydratase: ilvA (QPK07_03995).

[Phosphatidylethanolamine (PE) biosynthesis, PA => PS => PE (module M00093, partly present)]
(1) Phosphatidate <=> CDP-diacylglycerol. CTP + Phosphatidate <=> Diphosphate + CDP-diacylglycerol (R01799, EC 2.7.7.41). Catalysed by phosphatidate cytidylyltransferase: QPK07_10020.
(2) CDP-diacylglycerol <=> Phosphatidylserine. Reaction R01800. No gene is listed for this step.
(3) Phosphatidylserine <=> Phosphatidylethanolamine. Phosphatidylserine <=> Phosphatidylethanolamine + CO2 (R02055, EC 4.1.1.65). Catalysed by phosphatidylserine decarboxylase: QPK07_00545.

[Guanine ribonucleotide degradation, GMP => Urate (module M00959, partly present)]
(1) GMP <=> Guanosine. GMP + H2O <=> Guanosine + Orthophosphate (R01227, EC 3.1.3.5). Catalysed by 5'-nucleotidase: QPK07_12730; 5'-nucleotidase: QPK07_02670.
(2) Guanosine <=> Guanine. Guanosine + Orthophosphate <=> Guanine + alpha-D-Ribose 1-phosphate (R02147, EC 2.4.2.1). Catalysed by purine-nucleoside phosphorylase: QPK07_10880.
(3) Guanine <=> Xanthine. Reaction R01676. No gene is listed for this step.
(4) Xanthine <=> Urate. Reaction R02103 or R02107. No gene is listed for this step.

[GDP-DDmanHep biosynthesis, sedoheptulose-7P => GDP-DDmanHep (module M01028, partly present)]
(1) Sedoheptulose 7-phosphate <=> D-glycero-alpha-D-manno-Heptose 7-phosphate (R09769, EC 5.3.1.28). Catalysed by D-sedoheptulose 7-phosphate isomerase: QPK07_08230.
(2) D-glycero-alpha-D-manno-Heptose 7-phosphate <=> D-glycero-alpha-D-manno-Heptose 1,7-bisphosphate. Reaction R09770. No gene is listed for this step.
(3) D-glycero-alpha-D-manno-Heptose 1,7-bisphosphate <=> D-glycero-alpha-D-manno-Heptose 1-phosphate. D-glycero-alpha-D-manno-Heptose 1,7-bisphosphate + H2O <=> D-glycero-alpha-D-manno-Heptose 1-phosphate + Orthophosphate (R09771, EC 3.1.3.83). Catalysed by D-glycero-D-manno-heptose 1,7-bisphosphate phosphatase: QPK07_08250.
(4) D-glycero-alpha-D-manno-Heptose 1-phosphate <=> GDP-D-glycero-alpha-D-manno-heptose. Reaction R09772. No gene is listed for this step.

[Further reactions]
- Acetoacetyl-[acp] <=> (3R)-3-Hydroxybutanoyl-[acyl-carrier protein]. (3R)-3-Hydroxybutanoyl-[acyl-carrier protein] + NADP+ <=> Acetoacetyl-[acp] + NADPH + H+ (R04533, EC 1.1.1.100). Catalysed by 3-oxoacyl-[acyl-carrier protein] reductase: QPK07_02930, QPK07_05865.
- Butyryl-[acp] + Malonyl-[acyl-carrier protein] <=> 3-Oxohexanoyl-[acp]. Butyryl-[acp] + Malonyl-[acyl-carrier protein] <=> 3-Oxohexanoyl-[acp] + CO2 + Acyl-carrier protein (R04952, EC 2.3.1.179). Catalysed by 3-oxoacyl-[acyl-carrier-protein] synthase II: QPK07_07065.
- 3-Oxohexanoyl-[acp] <=> (3R)-3-Hydroxyhexanoyl-[acyl-carrier protein]. (3R)-3-Hydroxyhexanoyl-[acyl-carrier protein] + NADP+ <=> 3-Oxohexanoyl-[acp] + NADPH + H+ (R04953, EC 1.1.1.100). Catalysed by 3-oxoacyl-[acyl-carrier protein] reductase: QPK07_02930, QPK07_05865.
- Hexanoyl-[acp] + Malonyl-[acyl-carrier protein] <=> 3-Oxooctanoyl-[acp]. Hexanoyl-[acp] + Malonyl-[acyl-carrier protein] <=> 3-Oxooctanoyl-[acp] + CO2 + Acyl-carrier protein (R04957, EC 2.3.1.179). Catalysed by 3-oxoacyl-[acyl-carrier-protein] synthase II: QPK07_07065.
- 3-Oxooctanoyl-[acp] <=> (3R)-3-Hydroxyoctanoyl-[acyl-carrier protein]. (3R)-3-Hydroxyoctanoyl-[acyl-carrier protein] + NADP+ <=> 3-Oxooctanoyl-[acp] + NADPH + H+ (R04536, EC 1.1.1.100). Catalysed by 3-oxoacyl-[acyl-carrier protein] reductase: QPK07_02930, QPK07_05865.
- Octanoyl-[acp] + Malonyl-[acyl-carrier protein] <=> 3-Oxodecanoyl-[acp]. Octanoyl-[acp] + Malonyl-[acyl-carrier protein] <=> 3-Oxodecanoyl-[acp] + CO2 + Acyl-carrier protein (R04960, EC 2.3.1.179). Catalysed by 3-oxoacyl-[acyl-carrier-protein] synthase II: QPK07_07065.
- 3-Oxodecanoyl-[acp] <=> (3R)-3-Hydroxydecanoyl-[acyl-carrier protein]. (3R)-3-Hydroxydecanoyl-[acyl-carrier protein] + NADP+ <=> 3-Oxodecanoyl-[acp] + NADPH (R04534, EC 1.1.1.100). Catalysed by 3-oxoacyl-[acyl-carrier protein] reductase: QPK07_02930, QPK07_05865.
- Decanoyl-[acp] + Malonyl-[acyl-carrier protein] <=> 3-Oxododecanoyl-[acp]. Decanoyl-[acp] + Malonyl-[acyl-carrier protein] <=> 3-Oxododecanoyl-[acp] + CO2 + Acyl-carrier protein (R04963, EC 2.3.1.179). Catalysed by 3-oxoacyl-[acyl-carrier-protein] synthase II: QPK07_07065.
- 3-Oxododecanoyl-[acp] <=> (3R)-3-Hydroxydodecanoyl-[acyl-carrier protein]. (3R)-3-Hydroxydodecanoyl-[acyl-carrier protein] + NADP+ <=> 3-Oxododecanoyl-[acp] + NADPH + H+ (R04964, EC 1.1.1.100). Catalysed by 3-oxoacyl-[acyl-carrier protein] reductase: QPK07_02930, QPK07_05865.
- Dodecanoyl-[acyl-carrier protein] + Malonyl-[acyl-carrier protein] <=> 3-Oxotetradecanoyl-[acp]. Dodecanoyl-[acyl-carrier protein] + Malonyl-[acyl-carrier protein] <=> 3-Oxotetradecanoyl-[acp] + CO2 + Acyl-carrier protein (R04726, EC 2.3.1.179). Catalysed by 3-oxoacyl-[acyl-carrier-protein] synthase II: QPK07_07065.
- 3-Oxotetradecanoyl-[acp] <=> (3R)-3-Hydroxytetradecanoyl-[acyl-carrier protein]. (3R)-3-Hydroxytetradecanoyl-[acyl-carrier protein] + NADP+ <=> 3-Oxotetradecanoyl-[acp] + NADPH + H+ (R04566, EC 1.1.1.100). Catalysed by 3-oxoacyl-[acyl-carrier protein] reductase: QPK07_02930, QPK07_05865.
- Tetradecanoyl-[acp] + Malonyl-[acyl-carrier protein] <=> 3-Oxohexadecanoyl-[acp]. Tetradecanoyl-[acp] + Malonyl-[acyl-carrier protein] <=> 3-Oxohexadecanoyl-[acp] + CO2 + Acyl-carrier protein (R04968, EC 2.3.1.179). Catalysed by 3-oxoacyl-[acyl-carrier-protein] synthase II: QPK07_07065.
- 3-Oxohexadecanoyl-[acp] <=> (3R)-3-Hydroxypalmitoyl-[acyl-carrier protein]. (3R)-3-Hydroxypalmitoyl-[acyl-carrier protein] + NADP+ <=> 3-Oxohexadecanoyl-[acp] + NADPH + H+ (R04543, EC 1.1.1.100). Catalysed by 3-oxoacyl-[acyl-carrier protein] reductase: QPK07_02930, QPK07_05865.
- Propenoyl-CoA <=> Propanoyl-CoA. Propanoyl-CoA + NADP+ <=> Propenoyl-CoA + NADPH + H+ (R00919, EC 1.3.1.-). Catalysed by acrylyl-CoA reductase (NADPH): QPK07_00470.
- Propanoyl-CoA <=> (S)-Methylmalonyl-CoA. ATP + Propanoyl-CoA + HCO3- <=> ADP + Orthophosphate + (S)-Methylmalonyl-CoA (R01859, EC 6.4.1.3). Catalysed by acetyl-CoA/propionyl-CoA/long-chain acyl-CoA carboxylase, biotin carboxylase, biotin carboxyl carrier protein: QPK07_10865; propionyl-CoA/long-chain acyl-CoA carboxylase carboxyl transferase subunit: QPK07_10830.
- Very-long-chain 3-oxoacyl-[acyl-carrier protein] => Very-long-chain (3R)-3-hydroxyacyl-[acyl-carrier protein]. Very-long-chain (3R)-3-hydroxyacyl-[acyl-carrier protein] + NADP+ <=> Very-long-chain 3-oxoacyl-[acyl-carrier protein] + NADPH + H+ (R13263, EC 1.1.1.-). Catalysed by meromycolic acid 3-oxoacyl-[acyl-carrier protein] reductase: fabG (QPK07_08780).
- Ultra-long-chain mono-unsaturated 3-oxo-fatty acyl-[acyl-carrier protein] <=> Ultra-long-chain mono-unsaturated (3R)-3-hydroxyacyl-[acyl-carrier protein]. Ultra-long-chain mono-unsaturated (3R)-3-hydroxyacyl-[acyl-carrier protein] + NADP+ <=> Ultra-long-chain mono-unsaturated 3-oxo-fatty acyl-[acyl-carrier protein] + NADPH + H+ (R13267, EC 1.1.1.-). Catalysed by meromycolic acid 3-oxoacyl-[acyl-carrier protein] reductase: fabG.
- Ultra-long-chain di-unsaturated 3-oxo-fatty acyl-[acyl-carrier protein] <=> Ultra-long-chain di-unsaturated (3R)-3-hydroxyacyl-[acyl-carrier protein]. Ultra-long-chain di-unsaturated (3R)-3-hydroxyacyl-[acyl-carrier protein] + NADP+ <=> Ultra-long-chain di-unsaturated 3-oxo-fatty acyl-[acyl-carrier protein] + NADPH + H+ (R13271, EC 1.1.1.-). Catalysed by meromycolic acid 3-oxoacyl-[acyl-carrier protein] reductase: fabG.
- Catechol <=> 2-Hydroxymuconate semialdehyde. Catechol + Oxygen <=> 2-Hydroxymuconate semialdehyde (R00816, EC 1.13.11.2). Catalysed by catechol 2,3-dioxygenase: QPK07_02925.
- 4-Methylcatechol <=> 2-Hydroxy-5-methyl-cis,cis-muconic semialdehyde. 4-Methylcatechol + Oxygen <=> 2-Hydroxy-5-methyl-cis,cis-muconic semialdehyde (R05295, EC 1.13.11.2). Catalysed by catechol 2,3-dioxygenase: QPK07_02925.
- OPC8-CoA <=> trans-2-Enoyl-OPC8-CoA. OPC8-CoA + FAD <=> trans-2-Enoyl-OPC8-CoA + FADH2 (R07888, EC 1.3.3.6). Catalysed by acyl-CoA oxidase: QPK07_08100.
- 3-Oxo-OPC8-CoA <=> OPC6-CoA. OPC6-CoA + Acetyl-CoA <=> CoA + 3-Oxo-OPC8-CoA (R07891, EC 2.3.1.16). Catalysed by acetyl-CoA acyltransferase: QPK07_07610.
- OPC6-CoA <=> trans-2-Enoyl-OPC6-CoA. OPC6-CoA + FAD <=> trans-2-Enoyl-OPC6-CoA + FADH2 (R07892, EC 1.3.3.6). Catalysed by acyl-CoA oxidase: QPK07_08100.
- 3-Oxo-OPC6-CoA <=> OPC4-CoA. OPC4-CoA + Acetyl-CoA <=> CoA + 3-Oxo-OPC6-CoA (R07895, EC 2.3.1.16). Catalysed by acetyl-CoA acyltransferase: QPK07_07610.
